Membrane Lipid Metabolism in an organism or community that the file does not name
Subsystem of CHCC6086 (Chrats-Melkonian/mi_cheese), a genome-scale metabolic model of an organism or community that the file does not name. It holds 39 reactions and 17 genes.
The model file names no subsystems; reactions are grouped by the subsystem or pathway that their identifiers have in BiGG, VMH, KEGG or MetaCyc, so a group may be only a fragment of its pathway.

reaction | equation | compartment | EC | gene rule | PMID
Acetyl-CoA C-acyltransferase (decanoyl-CoA) (r) | 3-Oxododecanoyl-CoA + CoA -> Acetyl-CoA + Decanoyl-CoA (n-C10:0CoA) | cytosol | 2.3.1.9 | CHCC6086_ID_8_60 | -
Acetyl-CoA C-acetyltransferase | 2 Acetyl-CoA <-> Acetoacetyl-CoA + CoA | cytosol | 2.3.1.9 | CHCC6086_ID_19_157 or CHCC6086_ID_8_60 | -
3-hydroxyacyl-CoA dehydrogenase (acetoacetyl-CoA) | Acetoacetyl-CoA + H+ + NADH <-> (S)-3-Hydroxybutanoyl-CoA + NAD+ | cytosol | 1.1.1.35 | - | -
3-hydroxyacyl-CoA dehydratase (3-hydroxybutanoyl-CoA) | (S)-3-Hydroxybutanoyl-CoA <-> Crotonoyl-CoA + H2O | cytosol | 4.2.1.55 | CHCC6086_ID_25_94 | -
Acyl-CoA dehydrogenase (butanoyl-CoA) | Butanoyl-CoA + FAD <-> Crotonoyl-CoA + FADH2 | cytosol | 1.3.99.3 | - | -
Acetyl-CoA C-acyltransferase (butanoyl-CoA) (r) | Acetyl-CoA + Butanoyl-CoA <-> 3-Oxohexanoyl-CoA + CoA | cytosol | 2.3.1.9 | CHCC6086_ID_19_157 or CHCC6086_ID_8_60 | -
Acetyl-CoA C-acyltransferase (hexanoyl-CoA) (r) | Acetyl-CoA + Hexanoyl-CoA (n-C6:0CoA) <-> 3-Oxooctanoyl-CoA + CoA | cytosol | 2.3.1.9 | CHCC6086_ID_8_60 | -
Acetyl-CoA C-acyltransferase (octanoyl-CoA) (r) | Acetyl-CoA + Octanoyl-CoA (n-C8:0CoA) <-> 3-Oxodecanoyl-CoA + CoA | cytosol | 2.3.1.9 | CHCC6086_ID_8_60 | -
3-hydroxyacyl-CoA dehydrogenase (3-oxodecanoyl-CoA) | 3-Oxodecanoyl-CoA + H+ + NADH <-> (S)-3-Hydroxydecanoyl-CoA + NAD+ | cytosol | 1.1.1.35 | - | -
3-hydroxyacyl-CoA dehydratase (3-hydroxydecanoyl-CoA) | (S)-3-Hydroxydecanoyl-CoA <-> Trans-Dec-2-enoyl-CoA + H2O | cytosol | 4.2.1.74 | CHCC6086_ID_25_94 | -
Acetyl-CoA C-acyltransferase (dodecanoyl-CoA) (r) | Acetyl-CoA + Dodecanoyl-CoA (n-C12:0CoA) <-> 3-Oxotetradecanoyl-CoA + CoA | cytosol | 2.3.1.9 | CHCC6086_ID_8_60 | -
3-hydroxyacyl-CoA dehydrogenase (3-oxotetradecanoyl-CoA) | 3-Oxotetradecanoyl-CoA + H+ + NADH <-> (S)-3-Hydroxytetradecanoyl-CoA + NAD+ | cytosol | 1.1.1.35 | - | -
3-hydroxyacyl-CoA dehydratase (3-hydroxytetradecanoyl-CoA) | (S)-3-Hydroxytetradecanoyl-CoA <-> H2O + Trans-Tetradec-2-enoyl-CoA | cytosol | 4.2.1.74 | CHCC6086_ID_25_94 | -
3-cis-2-trans-enoyl-CoA isomerase | Tetradecenoyl-CoA (n-C14:1CoA) <-> Trans-Tetradec-2-enoyl-CoA | cytosol | 5.3.3.8 | CHCC6086_ID_25_94 | -
Acetyl-CoA C-acyltransferase (tetradecanoyl-CoA) (r) | Acetyl-CoA + Tetradecanoyl-CoA (n-C14:0CoA) <-> 3-Oxohexadecanoyl-CoA + CoA | cytosol | 2.3.1.9 | CHCC6086_ID_8_60 | -
Acetyl-CoA acyltransferase (hexadecanoyl-CoA), (r) | 3-Oxooctadecanoyl-CoA + CoA <-> Acetyl-CoA + Palmitoyl-CoA (n-C16:0CoA) | cytosol | - | - | -
Acetyl-CoA carboxylase | Acetyl-CoA + ATP + Bicarbonate -> ADP + H+ + Malonyl-CoA + Phosphate | cytosol | 6.4.1.2 | CHCC6086_ID_23_71 or CHCC6086_ID_23_75 or (CHCC6086_ID_23_71 and CHCC6086_ID_23_72) or (CHCC6086_ID_23_71 and CHCC6086_ID_23_72 and CHCC6086_ID_23_73) or (CHCC6086_ID_18_36 and CHCC6086_ID_23_71 and CHCC6086_ID_23_72 and CHCC6086_ID_23_73) | -
Malonyl-CoA-ACP transacylase | Acyl carrier protein + Malonyl-CoA <-> CoA + Malonyl-[acyl-carrier protein] | cytosol | 2.3.1.86 | CHCC6086_ID_23_78 and CHCC6086_ID_23_79 | -
Fatty acid biosynthesis (n-C12:0) | Acetoacetyl-ACP + 14 H+ + 4 Malonyl-[acyl-carrier protein] + 10 NADPH -> 4 Acyl carrier protein + 4 CO2 + Dodecanoyl-ACP (n-C12:0ACP) + 5 H2O + 10 NADP+ | cytosol | - | CHCC6086_ID_23_57 or (CHCC6086_ID_23_57 and CHCC6086_ID_25_84) | -
Acetyl-CoA ACP transacylase | Acyl carrier protein + Acetyl-CoA <-> Acetyl-ACP + CoA | cytosol | 2.3.1.86 | CHCC6086_ID_25_84 or (CHCC6086_ID_23_79 and CHCC6086_ID_23_80) | -
Beta-ketoacyl-ACP synthase | Acetyl-ACP + H+ + Malonyl-[acyl-carrier protein] -> Acyl carrier protein + Acetoacetyl-ACP + CO2 | cytosol | 2.3.1.86 | CHCC6086_ID_23_76 or CHCC6086_ID_25_84 | -
Fatty acid biosynthesis (n-C14:0) | Acetoacetyl-ACP + 17 H+ + 5 Malonyl-[acyl-carrier protein] + 12 NADPH -> 5 Acyl carrier protein + 5 CO2 + 6 H2O + Myristoyl-ACP (n-C14:0ACP) + 12 NADP+ | cytosol | - | CHCC6086_ID_23_57 or (CHCC6086_ID_23_57 and CHCC6086_ID_25_84) | -
Fatty acid biosynthesis (n-C14:1) | Acetoacetyl-ACP + 16 H+ + 5 Malonyl-[acyl-carrier protein] + 11 NADPH -> 5 Acyl carrier protein + 5 CO2 + 6 H2O + 11 NADP+ + Cis-tetradec-7-enoyl-[acyl-carrier protein] (n-C14:1) | cytosol | - | CHCC6086_ID_23_57 | -
Fatty acid biosynthesis (n-C16:0) | Acetoacetyl-ACP + 20 H+ + 6 Malonyl-[acyl-carrier protein] + 14 NADPH -> 6 Acyl carrier protein + 6 CO2 + 7 H2O + 14 NADP+ + Palmitoyl-ACP (n-C16:0ACP) | cytosol | - | CHCC6086_ID_23_57 or (CHCC6086_ID_23_57 and CHCC6086_ID_25_84) | -
Fatty acid biosynthesis (n-C16:1) | Acetoacetyl-ACP + 19 H+ + 6 Malonyl-[acyl-carrier protein] + 13 NADPH -> 6 Acyl carrier protein + 6 CO2 + 7 H2O + Cis-hexadec-9-enoyl-[acyl-carrier protein] (n-C16:1) + 13 NADP+ | cytosol | - | CHCC6086_ID_23_57 | -
Fatty acid biosynthesis (n-C18:1) | Acetoacetyl-ACP + 22 H+ + 7 Malonyl-[acyl-carrier protein] + 15 NADPH -> 7 Acyl carrier protein + 7 CO2 + 8 H2O + 15 NADP+ + Cis-octadec-11-enoyl-[acyl-carrier protein] (n-C18:1) | cytosol | - | CHCC6086_ID_23_57 and CHCC6086_ID_25_84 | -
3-hydroxy-myristoyl-ACP synthesis | Dodecanoyl-ACP (n-C12:0ACP) + 2 H+ + Malonyl-[acyl-carrier protein] + NADPH -> (R)-3-Hydroxytetradecanoyl-[acyl-carrier protein] + Acyl carrier protein + CO2 + NADP+ | cytosol | - | CHCC6086_ID_23_57 or (CHCC6086_ID_23_57 and CHCC6086_ID_25_84) or (CHCC6086_ID_23_76 and CHCC6086_ID_25_87) or (CHCC6086_ID_23_76 and CHCC6086_ID_27_16) or (CHCC6086_ID_23_76 and CHCC6086_ID_45_1) | -
Beta-ketoacyl-ACP synthase (2) | Acetyl-CoA + H+ + Malonyl-[acyl-carrier protein] -> Acetoacetyl-ACP + CO2 + CoA | cytosol | 2.3.1.180 | CHCC6086_ID_23_76 or CHCC6086_ID_23_80 or CHCC6086_ID_25_84 | -
Malonyl-ACP decarboxylase | H+ + Malonyl-[acyl-carrier protein] -> Acetyl-ACP + CO2 | cytosol | 4.1.1.87 | CHCC6086_ID_23_76 or CHCC6086_ID_25_84 | -
Acyl-CoA dehydrogenase (hexanoyl-CoA) | FAD + Hexanoyl-CoA (n-C6:0CoA) <-> FADH2 + Trans-Hex-2-enoyl-CoA | cytosol | 1.3.99.3 | - | -
3-hydroxyacyl-CoA dehydratase (3-hydroxyhexanoyl-CoA) | (S)-3-Hydroxyhexanoyl-CoA <-> H2O + Trans-Hex-2-enoyl-CoA | cytosol | 4.2.1.74 | CHCC6086_ID_25_94 | -
Acyl-CoA dehydrogenase (octadecanoyl-CoA) | FAD + Stearoyl-CoA (n-C18:0CoA) <-> FADH2 + Trans-Octadec-2-enoyl-CoA | cytosol | - | - | -
3-cis-2-trans-enoyl-CoA isomerase | Octadecenoyl-CoA (n-C18:1CoA) <-> Trans-Octadec-2-enoyl-CoA | cytosol | 5.3.3.8 | CHCC6086_ID_25_94 | -
3-hydroxyacyl-CoA dehydratase (3-hydroxyoctadecanoyl-CoA) | (S)-3-Hydroxyoctadecanoyl-CoA <-> H2O + Trans-Octadec-2-enoyl-CoA | cytosol | 4.2.1.134 | CHCC6086_ID_25_94 | -
3-cis-2-trans-enoyl-CoA isomerase | Hexadecenoyl-CoA (n-C16:1CoA) <-> Trans-Hexadec-2-enoyl-CoA | cytosol | 5.3.3.8 | CHCC6086_ID_25_94 | -
3-hydroxyacyl-CoA dehydratase (3-hydroxyhexadecanoyl-CoA) | (S)-3-Hydroxyhexadecanoyl-CoA <-> H2O + Trans-Hexadec-2-enoyl-CoA | cytosol | 4.2.1.74 | CHCC6086_ID_25_94 | -
3-hydroxyacyl-CoA dehydrogenase (3-oxohexanoyl-CoA) | (S)-3-Hydroxyhexanoyl-CoA + NAD+ -> 3-Oxohexanoyl-CoA + H+ + NADH | cytosol | 1.1.1.35 | - | -
3-hydroxyacyl-CoA dehydrogenase (3-oxohexadecanoyl-CoA) | (S)-3-Hydroxyhexadecanoyl-CoA + NAD+ -> 3-Oxohexadecanoyl-CoA + H+ + NADH | cytosol | 1.1.1.35 | - | -
3-hydroxyacyl-CoA dehydrogenase (3-oxooctadecanoyl-CoA), peroxisomal | 3-Oxooctadecanoyl-CoA + H+ + NADH <-> (S)-3-Hydroxyoctadecanoyl-CoA + NAD+ | cytosol | 1.1.1.35 | - | -

Genes: CHCC6086_ID_19_157, CHCC6086_ID_8_60, CHCC6086_ID_23_71, CHCC6086_ID_23_75, CHCC6086_ID_23_72, CHCC6086_ID_23_73, CHCC6086_ID_18_36, CHCC6086_ID_25_84, CHCC6086_ID_23_79, CHCC6086_ID_23_80, CHCC6086_ID_23_57, CHCC6086_ID_25_94, CHCC6086_ID_23_76, CHCC6086_ID_25_87, CHCC6086_ID_27_16, CHCC6086_ID_45_1, CHCC6086_ID_23_78